One subsystem of Path2Models BMID000000142565, a genome-scale metabolic model of Stanieria cyanosphaera (strain ATCC 29371 / PCC 7437): 1 reaction and 1 gene.
The model assigns no subsystems; reactions are grouped by the KEGG pathway of their KEGG reaction, so a group may be only a fragment of its pathway. Arrows are two-way because the pipeline did not curate directions.

- H2O + cis-beta-D-glucosyl-2-hydroxycinnamate <-> cis-2-coumarate + D-glucopyranose in the intracellular. beta-D-Glucosyl-2-coumarinate glucohydrolase (EC 3.2.1.21), encoded by Sta7437_0920.

Subsystem: Phenylpropanoid biosynthesis